One carbon pool by folate in Corynebacterium argentoratense DSM 44202
Subsystem of KBase model GCF_000590555.1, a genome-scale metabolic model of Corynebacterium argentoratense DSM 44202. It holds 7 reactions and 4 genes.
The model file names no subsystems; reactions are grouped by the subsystem or pathway that their identifiers have in BiGG, VMH, KEGG or MetaCyc, so a group may be only a fragment of its pathway.

- NADP + 5-Methyltetrahydrofolate <-> NADPH + H+ + 5-10-Methylenetetrahydrofolate in the cytosol. 5-methyltetrahydrofolate:NADP+ oxidoreductase (EC 1.5.1.20), encoded by CARG_RS06550.
- NADP + 5-10-Methylenetetrahydrofolate <-> NADPH + 5-10-Methenyltetrahydrofolate in the cytosol. 5,10-methylenetetrahydrofolate:NADP+ oxidoreductase (EC 1.5.1.5), encoded by CARG_RS07725.
- H2O + 5-10-Methenyltetrahydrofolate <-> H+ + 10-Formyltetrahydrofolate in the cytosol. 5,10-Methenyltetrahydrofolate 5-hydrolase(decyclizing) (EC 3.5.4.9), encoded by CARG_RS07725.
- NAD + 5-Methyltetrahydrofolate <-> NADH + H+ + 5-10-Methylenetetrahydrofolate in the cytosol. 5-methyltetrahydrofolate:NAD+ oxidoreductase (EC 1.5.1.20), encoded by CARG_RS06550.
- ATP + 5-Formyltetrahydrofolate -> ADP + Phosphate + 5-10-Methenyltetrahydrofolate in the cytosol. 5-Formyltetrahydrofolate cyclo-ligase (ADP-forming) (EC 6.3.3.2), encoded by CARG_RS09570.
- NADP + Tetrahydrofolate <-> NADPH + H+ + Dihydrofolate in the cytosol. 5,6,7,8-Tetrahydrofolate:NADP+ oxidoreductase (EC 1.5.1.3), encoded by CARG_RS02645.
- NADP + Dihydrofolate <-> NADPH + H+ + Folate in the cytosol. Dihydrofolate:NADP+ oxidoreductase (EC 1.5.1.3), encoded by CARG_RS02645.

Genes: CARG_RS06550, CARG_RS07725, CARG_RS09570, CARG_RS02645